One subsystem of iCN718 strain model 470.1575, a genome-scale metabolic model of Acinetobacter baumannii strain 470.1575: 13 reactions and 13 genes.

1. Arabinose-5-phosphate isomerase, EC 5.3.1.13
   D-Ribulose 5-phosphate ⇌ D-Arabinose 5-phosphate  (cytosol)
   Genes: ABAYE2492

2. 3-deoxy -D-manno-octulosonic -acid 8-phosphate synthase, EC 2.5.1.55
   D-Arabinose 5-phosphate + H2O + Phosphoenolpyruvate → 3-Deoxy-D-manno-octulosonate 8-phosphate + Phosphate  (cytosol)
   Genes: ABAYE1668

3. 3-deoxy-manno-octulosonate-8-phosphatase, EC 3.1.3.45
   H2O + 3-Deoxy-D-manno-octulosonate 8-phosphate → 3-Deoxy-D-manno-2-octulosonate + Phosphate  (cytosol)
   Genes: ABAYE2491

4. 3-deoxy-manno-octulosonate cytidylyltransferase, EC 2.7.7.38
   CTP C9H12N3O14P3 + 3-Deoxy-D-manno-2-octulosonate → CMP-3-deoxy-D-manno-octulosonate + Diphosphate  (cytosol)
   Genes: ABAYE2076

5. 3-deoxy-D-manno-octulosonic acid transferase, EC 2.4.99.12
   CMP-3-deoxy-D-manno-octulosonate + 2,3,2'3'-Tetrakis(beta-hydroxymyristoyl)-D-glucosaminyl-1,6-beta-D-glucosamine 1,4'-bisphosphate → CMP C9H12N3O8P + H+ + KDO-lipid IV(A)  (cytosol)
   Genes: ABAYE0175

6. 3-deoxy-D-manno-octulosonic acid transferase, EC 2.4.99.13
   CMP-3-deoxy-D-manno-octulosonate + KDO-lipid IV(A) → CMP C9H12N3O8P + H+ + KDO(2)-lipid IV(A)  (cytosol)
   Genes: ABAYE0175

7. UNGSA1
   Tetradecanoyl-ACP + UDP-N-acetyl-D-glucosamine → Acyl carrier protein + UDP-3-O-(3-hydroxytetradecanoyl)-N-acetylglucosamine  (cytosol)
   Genes: ABAYE1587

8. UDP-3-O-acetylglucosamine deacetylase, EC 3.5.1.108
   H2O + UDP-3-O-(3-hydroxytetradecanoyl)-N-acetylglucosamine → Acetate + UDP-3-O-(3-hydroxytetradecanoyl)-D-glucosamine  (cytosol)
   Genes: ABAYE0154

9. UNGSA2
   Tetradecanoyl-ACP + UDP-3-O-(3-hydroxytetradecanoyl)-D-glucosamine → Acyl carrier protein + H+ + UDP-2,3-bis(3-hydroxytetradecanoyl)glucosamine  (cytosol)
   Genes: ABAYE1585

10. Lipid A disaccaride synthase, EC 2.4.1.182
   2,3-Bis(3-hydroxytetradecanoyl)-beta-D-glucosaminyl 1-phosphate + UDP-2,3-bis(3-hydroxytetradecanoyl)glucosamine → H+ + Lipid A Disaccharide + UDP C9H11N2O12P2  (cytosol)
   Genes: ABAYE1983

11. Tetraacyldisaccharide 4'kinase, EC 2.7.1.130
   ATP C10H12N5O13P3 + Lipid A Disaccharide → ADP C10H12N5O10P2 + H+ + 2,3,2'3'-Tetrakis(beta-hydroxymyristoyl)-D-glucosaminyl-1,6-beta-D-glucosamine 1,4'-bisphosphate  (cytosol)
   Genes: ABAYE2077

12. UDDH23
   H2O + UDP-2,3-bis(3-hydroxytetradecanoyl)glucosamine → H+ + 2,3-Bis(3-hydroxytetradecanoyl)-beta-D-glucosaminyl 1-phosphate + UMP C9H11N2O9P  (cytosol)
   Genes: ABAYE1453

13. LAULKD
   KDO2-(lauroyl)-lipid4 + Tetradecanoyl-ACP → Acyl carrier protein + KDO(2)-lipid IV(A)  (cytosol)
   Genes: ABAYE0885 or ABAYE3343

Subsystem: Lipopolysaccharide biosynthesis